Organism: Bos taurus
Category: Metabolic
Propagated by homology from PW040209

Description:
A triglyceride (TG, triacylglycerol, TAG, or triacylglyceride) is an ester derived from glycerol and three fatty acids. Triglycerides are the main constituents of body fat in humans and other animals, as well as vegetable fat. They are also present in the blood to enable the bidirectional transference of adipose fat and blood glucose from the liver, and are a major component of human skin oils (Wikipedia). De novo biosynthesis of triglycerides is also known as the phosphatidic acid pathway, and it is mainly associated with the liver and adipose tissue. All membrane-localized enzymes are coloured dark green in the image. First, dihydroxyacetone phosphate (or glycerone phosphate) from glycolysis is used by the cytosolic enzyme glycerol-3-phosphate dehydrogenase [NAD(+)] to synthesize sn-glycerol 3-phosphate. Second, the mitochondrial outer membrane enzyme glycerol-3-phosphate acyltransferase esterifies an acyl-group to the sn-1 position of sn-glycerol 3-phosphate to form 1-acyl-sn-glycerol 3-phosphate (lysophosphatidic acid or LPA). The next three steps are localized to the endoplasmic reticulum membrane. The enzyme 1-acyl-sn-glycerol-3-phosphate acyltransferase converts LPA into phosphatidic acid (1,2-diacyl-sn-glycerol 3-phosphate) by esterifying an acyl-group to the sn-2 position of the glycerol backbone. Next, magnesium-dependent phosphatidate phosphatase catalyzes the conversion of phosphatidic acid into diacylglycerol. Last, the enzyme diacylglycerol O-acyltransferase synthesizes triacylglycerol from diacylglycerol and a fatty acyl-CoA.

Proteins:
Glycerol-3-phosphate dehydrogenase [NAD(+)], cytoplasmic (GPD1, Q5EA88); Dihydroxyacetone phosphate acyltransferase (GNPAT, A4IF87); Lipin 1 (LPIN1, E1BPE8); Diacylglycerol O-acyltransferase 1 (DGAT1, Q8MK44); 1-acyl-sn-glycerol-3-phosphate acyltransferase alpha (AGPAT1, Q95JH2)

Metabolites:
Anteisopentacosanoyl-CoA; Coenzyme A; DG(a-25:0/i-13:0/0:0); Dihydroxyacetone phosphate; Glycerol 3-phosphate; Hydrogen Ion; Isotridecanoyl-CoA; LPA(a-25:0/0:0); NAD; NADH; PA(a-25:0/i-13:0); Phosphate; TG(a-25:0/i-13:0/i-13:0); Water

Reactions and transport:
1. NADH + Dihydroxyacetone phosphate + Hydrogen Ion => NAD + Glycerol 3-phosphate; catalysed by Glycerol-3-phosphate dehydrogenase [NAD(+)], cytoplasmic (GPD1)
2. Anteisopentacosanoyl-CoA + Glycerol 3-phosphate => Coenzyme A + LPA(a-25:0/0:0); catalysed by Dihydroxyacetone phosphate acyltransferase (GNPAT)
3. Transport: LPA(a-25:0/0:0) [Mitochondrial Outer Membrane] => LPA(a-25:0/0:0) [Endoplasmic Reticulum Membrane]
4. LPA(a-25:0/0:0) + Isotridecanoyl-CoA => Coenzyme A + PA(a-25:0/i-13:0); catalysed by 1-acyl-sn-glycerol-3-phosphate acyltransferase alpha (AGPAT1)
5. Water + PA(a-25:0/i-13:0) => DG(a-25:0/i-13:0/0:0) + Phosphate; catalysed by Lipin 1 (LPIN1)
6. DG(a-25:0/i-13:0/0:0) + Isotridecanoyl-CoA => Coenzyme A + TG(a-25:0/i-13:0/i-13:0); catalysed by Diacylglycerol O-acyltransferase 1 (DGAT1)

Linked pathways:
Glycolysis via Dihydroxyacetone phosphate

References:
PMID 8944226

Pathway: De Novo Triacylglycerol Biosynthesis TG(a-25:0/i-13:0/i-13:0) (SMP0110878, PW111921)